AGORA2 Acinetobacter baumannii OIFC189: Sulfur metabolism
Organism: Acinetobacter baumannii OIFC189
8 reactions and 13 genes.

- Menaquinol 8 + Phosphoadenosine phosphosulfate → 2 proton + Menaquinone 8 + adenosine 3,5-bismonophosphate(4-) + Sulfite in the cytosol. Adenosine phosphosulfate reductase (Menaquinol) (EC 1.8.4.8), encoded by 903894.3.1433_12.peg or 903894.3.1699_13.peg or 903894.3.3446_12.peg.
- AMP + Flavin adenine dinucleotide oxidized + 2 proton + Sulfite ⇌ 5-adenylyl sulfate(2-) + Flavin adenine dinucleotide reduced in the cytosol. AMP,sulfite:(FAD) oxidoreductase (EC 1.8.99.2), encoded by ACIN5189_RS08620 and ACIN5189_RS08625.
- 5 proton + 3 Nicotinamide adenine dinucleotide phosphate - reduced + Sulfite → 3 Water + Hydrogen sulfide + 3 Nicotinamide adenine dinucleotide phosphate in the cytosol. sulfite reductase (NADPH2) (EC 1.8.1.2), encoded by 903894.3.1359_14.peg.
- ATP + GTP + Water + sulfate → 5-adenylyl sulfate(2-) + GDP + hydrogenphosphate + Diphosphate in the cytosol. Sulfate adenyltransferase (EC 2.7.7.4), encoded by ACIN5189_RS22905 and ACIN5189_RS22910.
- 2-Oxoglutarate + O2 + Taurine → Aminoacetaldehyde + Carbon dioxide + proton + Sulfite + Succinate in the cytosol. Taurine dioxygenase (EC 1.14.11.17), encoded by ACIN5189_RS07280.
- Reduced FMN + O2 + Taurine → Aminoacetaldehyde + FMN + Water + proton + Sulfite in the cytosol. FMN-dependent monooxygenase taurine, encoded by ACIN5189_RS18275.
- Water + Phosphoadenosine phosphosulfate + Reduced thioredoxin → AMP + 2 proton + hydrogenphosphate + Sulfite + Oxidized thioredoxin in the cytosol. AMP,sulfite:thioredoxin-disulfide oxidoreductase(adenosine-5-phosphosulfate-forming) (EC 1.8.4.10), encoded by ACIN5189_RS11695 and (ACIN5189_RS11695 or ACIN5189_RS21630).
- proton + Nicotinamide adenine dinucleotide phosphate - reduced + Oxidized thioredoxin ⇌ Nicotinamide adenine dinucleotide phosphate + Reduced thioredoxin in the cytosol. Thioredoxin reductase (EC 1.8.1.9), encoded by ACIN5189_RS22285.

Genes: ACIN5189_RS08620, ACIN5189_RS08625, 903894.3.1433_12.peg, 903894.3.1699_13.peg, 903894.3.3446_12.peg, ACIN5189_RS11695, ACIN5189_RS21630, ACIN5189_RS22905, ACIN5189_RS22910, 903894.3.1359_14.peg, ACIN5189_RS07280, ACIN5189_RS18275, ACIN5189_RS22285